Retinol metabolism in Companilactobacillus paralimentarius
Subsystem of Lactobacillus paralimentarius DSM 19674 (Tjmoutinho/Lactobacillus), a genome-scale metabolic model of Companilactobacillus paralimentarius. It holds 4 reactions and 7 genes.
The model file names no subsystems; reactions are grouped by the subsystem or pathway that their identifiers have in BiGG, VMH, KEGG or MetaCyc, so a group may be only a fragment of its pathway.

reaction | equation | compartment | EC | gene rule | PMID
rxn01701_c: Palmitoyl-CoA:retinol O-acyltransferase | Palmitoyl-CoA + Retinol ⇌ CoA + Retinol palmitate | cytosol | 2.3.1.76 | 1423788_._3_._peg_._1491 | -
rxn06160_c: Acyl-CoA:retinol O-acyltransferase | Retinol + Acyl-CoA ⇌ CoA + H+ + Retinyl ester | cytosol | 2.3.1.76 | 1423788_._3_._peg_._1491 | -
rxn01530_c: Retinol:NAD+ oxidoreductase | NAD + Retinol ⇌ NADH + H+ + Retinal | cytosol | 1.1.1.1, 1.1.1.105 | 1423788_._3_._peg_._1060 or 1423788_._3_._peg_._1127 or 1423788_._3_._peg_._1518 or 1423788_._3_._peg_._1892 or 1423788_._3_._peg_._1998 or 1423788_._3_._peg_._913 | -
rxn11892_c: Palmitoyl-CoA:retinol O-acyltransferase | Palmitoyl-CoA + 11-cis-Retinol ⇌ CoA + 11-cis-Retinyl palmitate | cytosol | 2.3.1.76 | 1423788_._3_._peg_._1491 | -